Glycine, Serine and threonine metabolism in an organism or community that the file does not name
Subsystem of Pflur_iSB1139 (auz107/DS_Lab), a genome-scale metabolic model of an organism or community that the file does not name. It holds 26 reactions and 50 genes.

1. phosphoserine aminotransferase, EC 2.6.1.52
   3-phospho-serine + alpha-ketoglutarate <-> 3-phospho-hydroxypyruvate + L-glutamate  (cytoplasm)
   Genes: 1_PFLU1644

2. putative diaminobutyrate--2-oxoglutarate transaminase__putative diaminobutyrate--2-oxoglutarate aminotransferase__diaminobutyrate--2-oxoglutarate aminotransferase, EC 2.6.1.76
   alpha-ketoglutarate + L-2,4-diaminobutanoate <-> L-aspartate-semialdehyde + L-glutamate  (cytoplasm)
   Genes: 1_PFLU2198 or 1_PFLU3217 or 1_PFLU4378

3. D-3-phosphoglycerate dehydrogenase, EC 1.1.1.95
   3-phosphoglycerate + NAD+ <-> 3-phospho-hydroxypyruvate + NADH  (cytoplasm)
   Genes: 1_PFLU5829

4. Choline sulfate ABC transport
   ATP [cytoplasm] + choline sulfate [extracellular] -> ADP [cytoplasm] + choline sulfate [cytoplasm] + phosphate [cytoplasm]
   Genes: 1_PFLU0025 and 1_PFLU0026

5. putative choline sulfatase, EC 3.1.6.6
   choline sulfate -> choline + sulfate  (cytoplasm)
   Genes: 1_PFLU0027

6. probable alcohol dehydrogenase, EC 1.1.1.1
   choline + NAD+ <-> betaine aldehyde + NADH  (cytoplasm)
   Genes: 1_PFLU1412

7. putative betaine aldehyde dehydrogenase__putative betaine aldehyde dehydrogenase__betaine aldehyde dehydrogenase, EC 1.2.1.8
   betaine aldehyde + NAD+ -> glycine betaine + NADH  (cytoplasm)
   Genes: 1_PFLU1209 or 1_PFLU4056 or 1_PFLU5685

8. Glycine betaine demethylase, EC 2.1.1.5
   glycine betaine + L-homocysteine -> dimethylglycine + L-methionine  (cytoplasm)
   Genes: 1_PFLU5659 and 1_PFLU5660

9. Dimethylglycine demethylase, EC 1.5.99.2
   dimethylglycine + FAD <-> FADH2 + formaldehyde + sarcosine  (cytoplasm)
   Genes: 1_PFLU5663 and 1_PFLU5664

10. sarcosine oxidase__sarcosine oxidase, EC 1.5.3.1
   O2 + sarcosine -> formaldehyde + glycine + H2O2  (cytoplasm)
   Genes: (1_PFLU5649 and 1_PFLU5650 and 1_PFLU5651 and 1_PFLU5648) or (1_PFLU2319 and 1_PFLU2318 and 1_PFLU2317 and 1_PFLU2316)

11. serine hydroxymethyltransferase__serine hydroxymethyltransferase, EC 2.1.2.1
   5,10-methylene-THF + glycine <-> L-serine + tetrahydrofolate  (cytoplasm)
   Genes: 1_PFLU5652 or 1_PFLU5330

12. L-serine dehydratase 1__L-serine dehydratase__L-serine dehydratase 1, EC 4.3.1.17
   L-serine <-> ammonia + pyruvate  (cytoplasm)
   Genes: 1_PFLU5679 or 1_PFLU4898 or 1_PFLU1035

13. serine tRNA synthetase, EC 6.1.1.11
   ATP + L-serine + tRNAsec -> AMP + diphosphate + L-seryl-tRNAsec  (cytoplasm)
   Genes: 1_PFLU3797

14. serine tRNA synthetase, EC 6.1.1.11
   ATP + L-serine + tRNAser -> AMP + diphosphate + L-seryl-tRNAser  (cytoplasm)
   Genes: 1_PFLU3797

15. Gcv2; Glycine cleavage system (lumped rxn.)__Gcv1; Glycine cleavage system (lumped rxn.)
   glycine + NAD+ + tetrahydrofolate -> 5,10-methylene-THF + ammonia + CO2 + NADH  (cytoplasm)
   Genes: (1_PFLU5873 and 1_PFLU4897 and 1_PFLU5874 and 1_PFLU1822) or (1_PFLU4896 and 1_PFLU4897 and 1_PFLU4899 and 1_PFLU1822)

16. low-specificity L-threonine aldolase__L-allo-threonine aldolase, EC 4.1.2.5
   L-allo-threonine <-> acetaldehyde + glycine  (cytoplasm)
   Genes: 1_PFLU5654 or 1_PFLU4749

17. low-specificity L-threonine aldolase, EC 4.1.2.5
   L-threonine <-> acetaldehyde + glycine  (cytoplasm)
   Genes: 1_PFLU5654

18. glycyl-tRNA synthetase, EC 6.1.1.14
   ATP + glycine + tRNAgly -> AMP + diphosphate + glycyl-tRNAgly  (cytoplasm)
   Genes: 1_PFLU0011 and 1_PFLU0010

19. putative alcohol dehydrogenase, EC 1.1.1.1
   choline + NAD+ -> betaine aldehyde + NADH  (cytoplasm)
   Genes: 1_PFLU4115

20. glycerate kinase, EC 2.7.1.31
   ATP + glycerate -> 3-phosphoglycerate + ADP  (cytoplasm)
   Genes: 1_PFLU3004

21. putative hydroxypyruvate reductase__glycerate dehydrogenase, EC 1.1.1.29
   glycerate + NAD+ <-> hydroxypyruvate + NADH  (cytoplasm)
   Genes: 1_PFLU1800 or 1_PFLU0920

22. homoserine kinase, EC 2.7.1.39
   ATP + homoserine -> ADP + O-phospho-L-homoserine  (cytoplasm)
   Genes: 1_PFLU0077

23. putative threonine synthase__threonine synthase, EC 4.2.3.1
   O-phospho-L-homoserine -> L-threonine + phosphate  (cytoplasm)
   Genes: 1_PFLU2009 or 1_PFLU5005

24. threonine dehydratase, EC 4.3.1.19
   L-threonine -> 2-oxobutanoate + ammonia  (cytoplasm)
   Genes: 1_PFLU5823

25. putative threonyl-tRNA synthetase, EC 6.1.1.3
   ATP + L-threonine + tRNAthr -> AMP + diphosphate + L-threonyl-tRNAthr  (cytoplasm)
   Genes: 1_PFLU4148

26. putative phosphoserine phosphatase, EC 3.1.3.3
   L-O-phosphoserine -> L-serine + phosphate  (cytoplasm)
   Genes: 1_PFLU1127

Genes: 1_PFLU5829, 1_PFLU1644, 1_PFLU2198, 1_PFLU3217, 1_PFLU4378, 1_PFLU1209, 1_PFLU4056, 1_PFLU5685, 1_PFLU1412, 1_PFLU4115, 1_PFLU0027, 1_PFLU0025, 1_PFLU0026, 1_PFLU5663, 1_PFLU5664, 1_PFLU3004, 1_PFLU1800, 1_PFLU0920, 1_PFLU5652, 1_PFLU5330, 1_PFLU5873, 1_PFLU4897, 1_PFLU5874, 1_PFLU1822, 1_PFLU4896, 1_PFLU4899, 1_PFLU0077, 1_PFLU5654, 1_PFLU4749, 1_PFLU5659, 1_PFLU5660, 1_PFLU1127, 1_PFLU5679, 1_PFLU4898, 1_PFLU1035, 1_PFLU5823, 1_PFLU2009, 1_PFLU5005, 1_PFLU5649, 1_PFLU5650, 1_PFLU5651, 1_PFLU5648, 1_PFLU2319, 1_PFLU2318, 1_PFLU2317, 1_PFLU2316, 1_PFLU0011, 1_PFLU0010, 1_PFLU3797, 1_PFLU4148